One subsystem of Bradyrhizobium japonicum USDA 110 (ModelSEED/ProjectNotebooks), a genome-scale metabolic model of Bradyrhizobium diazoefficiens USDA 110: 11 reactions and 13 genes.
The model file names no subsystems; reactions are grouped by the subsystem or pathway that their identifiers have in BiGG, VMH, KEGG or MetaCyc, so a group may be only a fragment of its pathway.

1. chorismate pyruvate-lyase (4-hydroxybenzoate-forming), EC 4.1.3.40
   Chorismate → Pyruvate + 4-Hydroxybenzoate  (cytosol)
   Genes: GAP

2. Hydroxybenzoate octaprenyltransferase, EC 2.5.1.-, 2.5.1.39
   Farnesylfarnesylgeraniol + 4-Hydroxybenzoate → 3-Octaprenyl-4-hydroxybenzoate + PPi  (cytosol)
   Genes: peg_7521

3. Octaprenyl-hydroxybenzoate decarboxylase, EC 4.1.1.-
   H+ + 3-Octaprenyl-4-hydroxybenzoate → 2-Octaprenylphenol + CO2  (cytosol)
   Genes: peg_3531 or peg_7630 or peg_3530 or peg_7629

4. rxn03394, EC 1.14.13.-
   H+ + NADPH + 2-Octaprenylphenol + O2 → NADP + H2O + 2-Octaprenyl-6-hydroxyphenol  (cytosol)
   Genes: peg_760

5. 2-octaprenyl-6-hydroxyphenol methylase, EC 2.1.1.222
   S-Adenosyl-L-methionine + 2-Octaprenyl-6-hydroxyphenol ⇌ H+ + S-Adenosyl-homocysteine + 2-Octaprenyl-6-methoxyphenol  (cytosol)
   Genes: peg_214

6. 3-demethylubiquinone-9 3-o-methyltransferase, EC 2.1.1.64
   S-Adenosyl-L-methionine + 2-Octaprenyl-3-methyl-5-hydroxy-6-methoxy-1,4-benzoquinone ⇌ S-Adenosyl-homocysteine + Ubiquinone-8  (cytosol)
   Genes: peg_214

7. L-Tyrosine:2-oxoglutarate aminotransferase, EC 2.6.1.1, 2.6.1.5, 2.6.1.57
   L-Tyrosine + 2-Oxoglutarate ⇌ L-Glutamate + p-hydroxyphenylpyruvate  (cytosol)
   Genes: peg_6225 and peg_1397

8. O-Succinylbenzoate:CoA ligase (AMP-forming), EC 6.2.1.26
   H+ + Succinylbenzoate + CoA + ATP → Succinylbenzoyl-CoA + AMP + PPi  (cytosol)
   Genes: peg_4049

9. rxn03397, EC 2.1.1.201
   2-Octaprenyl-6-methoxy-1,4-benzoquinone + S-Adenosyl-L-methionine → H+ + S-Adenosyl-homocysteine + 2-Octaprenyl-3-methyl-6-methoxy-1,4-benzoquinone  (cytosol)
   Genes: peg_761 or peg_7234

10. 2-Octaprenyl-3-methyl-6-methoxy-1,4-benzoquinone ,NADPH2:oxygen, EC 1.14.13.-
   NADPH + 2-Octaprenyl-3-methyl-6-methoxy-1,4-benzoquinone + O2 → NADP + H2O + 2-Octaprenyl-3-methyl-5-hydroxy-6-methoxy-1,4-benzoquinone  (cytosol)
   Genes: GAP

11. rxn04674, EC 2.1.1.163
   Demethylphylloquinone + S-Adenosyl-L-methionine → H+ + S-Adenosyl-homocysteine + Vitamin K1  (cytosol)
   Genes: peg_761 or peg_7234

Genes: GAP, peg_6225, peg_1397, peg_7521, peg_214, peg_4049, peg_760, peg_3531, peg_7630, peg_3530, peg_7629, peg_761, peg_7234

Subsystem: Ubiquinone and other terpenoid-quinone biosynthesis